A KEGG organism pathway
Organism: Podarcis raffonei (Aeolian wall lizard) (Eukaryotes > Animals > Reptiles > Squamata) (part 2 of 3)
Genes are placed on KEGG's reference pathway by orthology. The organism may not use every step.

[Further reactions]
(9Z,12Z,15Z)-Octadecatrienoic acid <=> Stearidonic acid. (9Z,12Z,15Z)-Octadecatrienoic acid + Reduced acceptor + Oxygen <=> Stearidonic acid + Acceptor + 2 H2O (R07861, EC 1.14.19.-). Catalysed by acyl-CoA 6-desaturase (Delta-6 desaturase): 128417635.
L-Aspartate <=> Oxaloacetate. L-Aspartate + 2-Oxoglutarate <=> Oxaloacetate + L-Glutamate (R00355, EC 2.6.1.1). Catalysed by aspartate aminotransferase, cytoplasmic: GOT1L1, GOT1; aspartate aminotransferase, mitochondrial: GOT2.
Pyruvate <=> Phosphoenolpyruvate. ATP + Pyruvate <=> ADP + Phosphoenolpyruvate (R00200, EC 2.7.1.40). Catalysed by pyruvate kinase: PKM (128401370); pyruvate kinase isozymes R/L: PKLR (128403782).
Pyruvate <=> Acetyl-CoA. Pyruvate + CoA + NAD+ <=> Acetyl-CoA + CO2 + NADH + H+ (R00209, EC 1.2.1.104). Catalysed by pyruvate dehydrogenase E1 component subunit alpha: PDHA1 (128413167); pyruvate dehydrogenase E1 component subunit beta: PDHB (128408520); dihydrolipoyl dehydrogenase: DLD; pyruvate dehydrogenase E2 component (dihydrolipoyllysine-residue acetyltransferase): DLAT (128402845).
Oxaloacetate <=> Phosphoenolpyruvate. GTP + Oxaloacetate <=> GDP + Phosphoenolpyruvate + CO2 (R00431, EC 4.1.1.32). Catalysed by phosphoenolpyruvate carboxykinase (GTP): PCK2 (128400540), PCK1 (128416499).
Oxaloacetate <=> Phosphoenolpyruvate. ITP + Oxaloacetate <=> IDP + Phosphoenolpyruvate + CO2 (R00726, EC 4.1.1.32). Catalysed by phosphoenolpyruvate carboxykinase (GTP): PCK2, PCK1.
Sinapyl alcohol <=> Syringyl lignin (R03919, EC 1.11.1.7). Catalysed by peroxiredoxin 6: PRDX6 (128415240).
3,4-Dihydroxy-L-phenylalanine <=> Dopamine. 3,4-Dihydroxy-L-phenylalanine <=> Dopamine + CO2 (R02080, EC 4.1.1.28). Catalysed by aromatic-L-amino-acid/L-tryptophan decarboxylase: DDC.
Dopamine <=> 3,4-Dihydroxyphenylacetaldehyde. Dopamine + H2O + Oxygen <=> 3,4-Dihydroxyphenylacetaldehyde + Ammonia + Hydrogen peroxide (R04300, EC 1.4.3.21, 1.4.3.4). Catalysed by monoamine oxidase: 128413076, MAOB (128413077); primary-amine oxidase: 128400000, 128400002, 128413452, 128413467.
L-Tyrosine <=> 3-(4-Hydroxyphenyl)pyruvate. L-Tyrosine + H2O + Oxygen <=> 3-(4-Hydroxyphenyl)pyruvate + Ammonia + Hydrogen peroxide (R00729, EC 1.4.3.2). Catalysed by L-amino-acid oxidase: 128408725, 128408894, 128408900, 128408905.
L-Tyrosine <=> 3,4-Dihydroxy-L-phenylalanine. L-Tyrosine + Oxygen <=> 3,4-Dihydroxy-L-phenylalanine + H2O (R00731, EC 1.14.18.1). Catalysed by tyrosinase: TYR (128412528).
L-Tyrosine <=> 3-(4-Hydroxyphenyl)pyruvate. L-Tyrosine + 2-Oxoglutarate <=> 3-(4-Hydroxyphenyl)pyruvate + L-Glutamate (R00734, EC 2.6.1.1, 2.6.1.5). Catalysed by tyrosine aminotransferase: TAT; aspartate aminotransferase, cytoplasmic: GOT1L1, GOT1; aspartate aminotransferase, mitochondrial: GOT2.
L-Tyrosine <=> Tyramine. L-Tyrosine <=> Tyramine + CO2 (R00736, EC 4.1.1.28). Catalysed by aromatic-L-amino-acid/L-tryptophan decarboxylase: DDC.
Tyramine <=> Dopamine. Tyramine + Oxygen + NADH + H+ <=> Dopamine + NAD+ + H2O (R02383, EC 1.14.18.1). Catalysed by tyrosinase: TYR.
L-Tyrosine <=> 3,4-Dihydroxy-L-phenylalanine. L-Tyrosine + Tetrahydrobiopterin + Oxygen <=> 3,4-Dihydroxy-L-phenylalanine + 4a-Hydroxytetrahydrobiopterin (R07212, EC 1.14.16.2). Catalysed by tyrosine 3-monooxygenase: TH (128416303), 128422499.
Coniferyl alcohol <=> Guaiacyl lignin (R02596, EC 1.11.1.7). Catalysed by peroxiredoxin 6: PRDX6.
4-Coumaryl alcohol <=> p-Hydroxyphenyl lignin (R04007, EC 1.11.1.7). Catalysed by peroxiredoxin 6: PRDX6.
Dimethylallyl diphosphate <=> tRNA containing 6-isopentenyladenosine. Dimethylallyl diphosphate + tRNA adenine <=> Diphosphate + tRNA containing 6-isopentenyladenosine (R01122, EC 2.5.1.75). Catalysed by tRNA dimethylallyltransferase: TRIT1 (128418881).
Menaquinone <=> Menaquinol. Menaquinone + H+ + NADH <=> Menaquinol + NAD+ (R02964, EC 1.6.5.2). Catalysed by NAD(P)H dehydrogenase (quinone): NQO1 (128419316).
Menaquinol <=> 2,3-Epoxymenaquinone. 2,3-Epoxymenaquinone + Gla protein + H2O <=> Menaquinol + Gla protein precursor + CO2 + Oxygen (R09991, EC 4.1.1.90). Catalysed by vitamin K-dependent gamma-carboxylase: GGCX (128420033).
Menaquinone <=> 2,3-Epoxymenaquinone. 2,3-Epoxymenaquinone + Dithiothreitol <=> Menaquinone + Oxidized dithiothreitol + H2O (R09992, EC 1.17.4.4). Catalysed by vitamin-K-epoxide reductase (warfarin-sensitive): VKORC1 (128399366), VKORC1L1 (128402640).
Phylloquinol <=> Phylloquinone. Phylloquinone + NADH + H+ <=> Phylloquinol + NAD+ (R03816, EC 1.6.5.2). Catalysed by NAD(P)H dehydrogenase (quinone): NQO1.
Phylloquinone <=> Vitamin K1 epoxide. Phylloquinone + Oxidized dithiothreitol + H2O <=> Vitamin K1 epoxide + Dithiothreitol (R03511, EC 1.17.4.4). Catalysed by vitamin-K-epoxide reductase (warfarin-sensitive): VKORC1, VKORC1L1.
Phylloquinol <=> Vitamin K1 epoxide. Gla protein + Vitamin K1 epoxide + H2O <=> Gla protein precursor + Phylloquinol + CO2 + Oxygen (R05144, EC 4.1.1.90). Catalysed by vitamin K-dependent gamma-carboxylase: GGCX.
L-Histidine <=> Histamine. L-Histidine <=> Histamine + CO2 (R01167, EC 4.1.1.22). Catalysed by histidine decarboxylase: HDC (128401724).
2-Oxoglutarate <=> Succinyl-CoA. 2-Oxoglutarate + CoA + NAD+ <=> Succinyl-CoA + CO2 + NADH + H+ (R08549, EC 1.2.1.105). Catalysed by 2-oxoglutarate dehydrogenase E1 component: OGDH (128402449), OGDHL (128413821); dihydrolipoyl dehydrogenase: DLD; 2-oxoglutarate dehydrogenase E2 component (dihydrolipoamide succinyltransferase): DLST (128409102).
L-Glutamate <=> L-Glutamyl 5-phosphate. ATP + L-Glutamate <=> ADP + L-Glutamyl 5-phosphate (R00239, EC 2.7.2.11). Catalysed by delta-1-pyrroline-5-carboxylate synthetase: ALDH18A1 (128414379).
Uroporphyrinogen I <=> Coproporphyrinogen I. Uroporphyrinogen I <=> Coproporphyrinogen I + 4 CO2 (R04972, EC 4.1.1.37). Catalysed by uroporphyrinogen decarboxylase: UROD.
Coproporphyrinogen III <=> Coproporphyrin III. Coproporphyrinogen III + 3 Oxygen <=> Coproporphyrin III + 3 Hydrogen peroxide (R04178, EC 1.3.3.15). Catalysed by protoporphyrinogen/coproporphyrinogen III oxidase: PPOX.
Heme <=> Biliverdin. Heme + 3 [Reduced NADPH---hemoprotein reductase] + 3 Oxygen <=> Biliverdin + CO + Fe2+ + 3 [Oxidized NADPH---hemoprotein reductase] + 3 H2O (R00311, EC 1.14.14.18). Catalysed by heme oxygenase 1: HMOX1 (128422272); heme oxygenase 2: HMOX2 (128401362).
Heme <=> Heme O. Heme + H2O + trans,trans-Farnesyl diphosphate <=> Heme O + Diphosphate (R07411, EC 2.5.1.141). Catalysed by heme o synthase: 128407594.
Heme O <=> Heme A. Heme O + H2O + 2 Acceptor <=> Heme A + 2 Reduced acceptor (R07412, EC 1.17.99.9). Catalysed by heme a synthase: COX15 (128414367).
3-Phospho-D-glycerate <=> 3-Phospho-D-glyceroyl phosphate. ATP + 3-Phospho-D-glycerate <=> ADP + 3-Phospho-D-glyceroyl phosphate (R01512, EC 2.7.2.3). Catalysed by phosphoglycerate kinase: PGK1 (128406771).
3-Phospho-D-glycerate <=> 3-Phosphonooxypyruvate. 3-Phospho-D-glycerate + NAD+ <=> 3-Phosphonooxypyruvate + NADH + H+ (R01513, EC 1.1.1.95). Catalysed by D-3-phosphoglycerate dehydrogenase / 2-oxoglutarate reductase: PHGDH (128415172).
L-Serine <=> Pyruvate. L-Serine <=> Pyruvate + Ammonia (R00220, EC 4.3.1.17, 4.3.1.19). Catalysed by threonine dehydratase: 128413757; L-serine/L-threonine ammonia-lyase: 128404360, 128404361.
L-Serine <=> O-Phospho-L-serine. O-Phospho-L-serine + H2O <=> L-Serine + Orthophosphate (R00582, EC 3.1.3.3). Catalysed by phosphoserine phosphatase: PSPH (128402401).
O-Phospho-L-serine <=> 3-Phosphonooxypyruvate. O-Phospho-L-serine + 2-Oxoglutarate <=> 3-Phosphonooxypyruvate + L-Glutamate (R04173, EC 2.6.1.52). Catalysed by phosphoserine aminotransferase: PSAT1 (128423228).
L-Serine <=> L-Cysteine. L-Serine + Hydrogen sulfide <=> L-Cysteine + H2O (R00891, EC 4.2.1.22). Catalysed by cystathionine beta-synthase: 128413057, 128413058.
L-Serine <=> L-Cystathionine. L-Serine + L-Homocysteine <=> L-Cystathionine + H2O (R01290, EC 4.2.1.22). Catalysed by cystathionine beta-synthase: 128413057, 128413058.
L-Cystathionine <=> L-Cysteine. L-Cystathionine + H2O <=> L-Cysteine + Ammonia + 2-Oxobutanoate (R01001, EC 4.4.1.1). Catalysed by cystathionine gamma-lyase: CTH (128415613).
L-Cystathionine <=> L-Homocysteine. L-Cystathionine + H2O <=> L-Homocysteine + Ammonia + Pyruvate (R01286, EC 4.4.1.13). Catalysed by kynurenine---oxoglutarate transaminase / cysteine-S-conjugate beta-lyase / glutamine---phenylpyruvate transaminase: KYAT1 (128407015), KYAT3 (128415533).
L-Homocysteine <=> L-Methionine. 5-Methyltetrahydrofolate + L-Homocysteine <=> Tetrahydrofolate + L-Methionine (R00946, EC 2.1.1.13). Catalysed by 5-methyltetrahydrofolate--homocysteine methyltransferase: MTR (128410849).
2-Oxo-5-methylthiopentanoic acid <=> Homomethionine. 2-Oxo-5-methylthiopentanoic acid + L-Amino acid <=> Homomethionine + 2-Oxo acid (R08622, EC 2.6.1.-). Catalysed by branched-chain amino acid aminotransferase: BCAT2, BCAT1.
L-Homocysteine <=> L-Methionine. Betaine + L-Homocysteine <=> N,N-Dimethylglycine + L-Methionine (R02821, EC 2.1.1.5). Catalysed by betaine-homocysteine S-methyltransferase: 128423192.
D-Glycerate <=> 2-Phospho-D-glycerate. D-Glycerate + ATP <=> 2-Phospho-D-glycerate + ADP (R08572, EC 2.7.1.165). Catalysed by glycerate 2-kinase: GLYCTK (128408196).
2-Phospho-D-glycerate <=> Phosphoenolpyruvate. 2-Phospho-D-glycerate <=> Phosphoenolpyruvate + H2O (R00658, EC 4.2.1.11). Catalysed by enolase 1/2/3: ENO3 (128399964), ENO2 (128405258), ENO1 (128419766); enolase 4: ENO4 (128414199).
2-Phospho-D-glycerate <=> 3-Phospho-D-glycerate (R01518, EC 5.4.2.11). Catalysed by 2,3-bisphosphoglycerate-dependent phosphoglycerate mutase: PGAM2 (128402892), PGAM1 (128414345); bisphosphoglycerate/phosphoglycerate mutase: BPGM (128422059).
Ammonia <=> L-Glutamine. L-Glutamine + H2O <=> L-Glutamate + Ammonia (R00256, EC 3.5.1.2, 6.3.5.5). Catalysed by glutaminase: GLS (128399362), GLS2 (128407020); carbamoyl-phosphate synthase / aspartate carbamoyltransferase / dihydroorotase: CAD.
L-Proline <=> (S)-1-Pyrroline-5-carboxylate. L-Proline + NAD+ <=> (S)-1-Pyrroline-5-carboxylate + NADH + H+ (R01248, EC 1.5.1.2). Catalysed by pyrroline-5-carboxylate reductase: PYCR1 (128407396), PYCR3 (128417006).
L-Proline <=> (S)-1-Pyrroline-5-carboxylate. L-Proline + NADP+ <=> (S)-1-Pyrroline-5-carboxylate + NADPH + H+ (R01251, EC 1.5.1.2). Catalysed by pyrroline-5-carboxylate reductase: PYCR1, PYCR3.
L-Proline <=> (S)-1-Pyrroline-5-carboxylate. L-Proline + Quinone <=> (S)-1-Pyrroline-5-carboxylate + Hydroquinone (R01253, EC 1.5.5.2). Catalysed by proline dehydrogenase: PRODH (128403336).
ATP + Glycerone <=> ADP + Glycerone phosphate (R01011, EC 2.7.1.29). Catalysed by triose/dihydroxyacetone kinase / FAD-AMP lyase (cyclizing): TKFC (128417846).
ADP <=> ATP. ATP + H2O <=> ADP + Orthophosphate (R00086, EC 3.6.1.15, 3.6.1.5, 3.6.1.-). Catalysed by adenosinetriphosphatase: ENTPD2 (128406522); apyrase: ENTPD3 (128398280), ENTPD8 (128406827), ENTPD1 (128414376); nucleoside-triphosphatase: NTPCR (128410818).
ATP + 1-Acylglycerol <=> ADP + 1-Acyl-sn-glycerol 3-phosphate (R02757, EC 2.7.1.94). Catalysed by acylglycerol kinase: AGK (128421871).
Links 1-Acylglycerol and Glycerol. 1-Acylglycerol + H2O <=> Glycerol + Fatty acid (R01351, EC 3.1.1.23). Catalysed by acylglycerol lipase: MGLL (128408370); abhydrolase domain-containing protein 16A: ABHD16A (128409032).
Links Glycerol and D-Glyceraldehyde. Glycerol + NAD+ <=> D-Glyceraldehyde + NADH + H+ (R01036, EC 1.1.1.21). Catalysed by aldehyde reductase: 128422028, 128422830.
Links D-Glyceraldehyde and D-Glycerate. D-Glyceraldehyde + NAD+ + H2O <=> D-Glycerate + NADH + H+ (R01752, EC 1.2.1.3). Catalysed by aldehyde dehydrogenase (NAD+): ALDH16A1, 128403188, ALDH2; aldehyde dehydrogenase family 9 member A1: ALDH9A1; aldehyde dehydrogenase family 7 member A1: ALDH7A1.
Links Glycerol and Triacylglycerol. Glycerol + Fatty acid <=> Triacylglycerol (R01350, EC 3.1.1.34). Catalysed by lipoprotein lipase: LPL (128404848).
Links Triacylglycerol and 1,2-Diacyl-sn-glycerol. Triacylglycerol + H2O <=> 1,2-Diacyl-sn-glycerol + Fatty acid (R02250, EC 3.1.1.3). Catalysed by bile salt-stimulated lipase: CEL (128406360); pancreatic triacylglycerol lipase: 128414201; pancreatic lipase-related protein 3: 128414204; patatin-like phospholipase domain-containing protein 2: 128413554, PNPLA2 (128416734); hepatic triacylglycerol lipase: LIPC (128401534); endothelial lipase: LIPG (128423265).
1,2-Diacyl-sn-glycerol <=> Phosphatidate. Phosphatidate + H2O <=> 1,2-Diacyl-sn-glycerol + Orthophosphate (R02239, EC 3.1.3.4). Catalysed by phospholipid phosphatase: 128404767, PLPP2 (128405534), PLPP3 (128415716), PLPP1 (128423753); phosphatidate phosphatase LPIN: LPIN1 (128410185), LPIN3 (128416371), LPIN2 (128417582); diacylglycerol diphosphate phosphatase / phosphatidate phosphatase: PLPP5 (128402508), PLPP4 (128414172).
Phosphatidylserine <=> Phosphatidylethanolamine. Phosphatidylserine <=> Phosphatidylethanolamine + CO2 (R02055, EC 4.1.1.65). Catalysed by phosphatidylserine decarboxylase: PISD (128404165).
Phosphatidylethanolamine <=> Phosphatidate. Phosphatidylethanolamine + H2O <=> Ethanolamine + Phosphatidate (R02051, EC 3.1.4.4). Catalysed by phospholipase D1/2: PLD2 (128400696), PLD1 (128414772); phospholipase D3/4: PLD4 (128402312), 128404383, PLD3 (128418226).
Phosphatidate <=> CDP-diacylglycerol. CTP + Phosphatidate <=> Diphosphate + CDP-diacylglycerol (R01799, EC 2.7.7.41). Catalysed by phosphatidate cytidylyltransferase: CDS2 (128420011), CDS1 (128421417).
Phosphatidylcholine <=> Phosphatidate. Phosphatidylcholine + H2O <=> Phosphatidate + Choline (R01310, EC 3.1.4.4). Catalysed by phospholipase D1/2: PLD2, PLD1; phospholipase D3/4: PLD4, 128404383, PLD3.
Phosphatidate <=> 1-Acyl-sn-glycerol 3-phosphate. Phosphatidate + CoA <=> 1-Acyl-sn-glycerol 3-phosphate + Acyl-CoA (R02241, EC 2.3.1.51). Catalysed by lysophosphatidate acyltransferase: 128400106, AGPAT2 (128406252), 128408926, AGPAT1 (128409128); lysocardiolipin and lysophospholipid acyltransferase: LCLAT1 (128411042); lysophospholipid acyltransferase 1/2: MBOAT2 (128410151), MBOAT1 (128417723); lysophosphatidic acid acyltransferase / lysophosphatidylinositol acyltransferase: AGPAT4 (128410724), AGPAT3 (128413066); lysophosphatidiate acyltransferase: AGPAT5 (128410092).
1,2-Diacyl-sn-glycerol <=> Phosphatidate. ATP + 1,2-Diacyl-sn-glycerol <=> ADP + Phosphatidate (R02240, EC 2.7.1.107). Catalysed by diacylglycerol kinase (ATP): DGKQ (128405073), DGKE (128407146), DGKA (128407192), DGKZ (128413165), DGKD (128414412), DGKG (128414466), DGKH (128417976), DGKI (128422857), DGKB (128423963).
Links Triacylglycerol and 1,2-Diacyl-sn-glycerol. Triacylglycerol + CoA <=> 1,2-Diacyl-sn-glycerol + Acyl-CoA (R02251, EC 2.3.1.20). Catalysed by diacylglycerol O-acyltransferase 1: DGAT1 (128416956); diacylglycerol O-acyltransferase 2: 128406436, DGAT2 (128412475); 2-acylglycerol O-acyltransferase 3: 128400706.
Phosphatidylcholine <=> (9Z,12Z,15Z)-Octadecatrienoic acid. Phosphatidylcholine + H2O <=> 1-Acyl-sn-glycero-3-phosphocholine + (9Z,12Z,15Z)-Octadecatrienoic acid (R07859, EC 3.1.1.4). Catalysed by secretory phospholipase A2: 128401962, PROCA1 (128402755), PLA2G1B (128403351), PLA2G3 (128403961), 128404155, 128412771, PLA2G12B (128413984), 128419540, PLA2G2F (128419541), 128419542, 128419618, 128419742, 128420319, PLA2G12A (128421260); phospholipase B1, membrane-associated: PLB1 (128411027); cytosolic phospholipase A2: 128399281, 128400344, 128411249, 128411282, 128411290, 128411304, 128411312, 128411322, 128411330, PLA2G4F (128411363), 128411390, 128411401, 128411417, PLA2G4A (128415340).
Phosphatidylethanolamine <=> 1,2-Diacyl-sn-glycerol. Phosphatidylethanolamine + H2O <=> 1,2-Diacyl-sn-glycerol + Ethanolamine phosphate (R02052, EC 3.1.4.62). Catalysed by sphingomyelin synthase / ceramide phosphoethanolamine synthase / phosphatidylethanolamine phospholipase C: SGMS1 (128413991), SGMS2 (128421280); ceramide phosphoethanolamine synthase / phosphatidylethanolamine phospholipase C: SAMD8 (128413716).
Phosphatidylethanolamine <=> Phosphatidyl-N-methylethanolamine. S-Adenosyl-L-methionine + Phosphatidylethanolamine <=> S-Adenosyl-L-homocysteine + Phosphatidyl-N-methylethanolamine (R02056, EC 2.1.1.17). Catalysed by phosphatidylethanolamine/phosphatidyl-N-methylethanolamine N-methyltransferase: PEMT (128401581).
Phosphatidyl-N-methylethanolamine <=> Phosphatidyl-N-dimethylethanolamine. S-Adenosyl-L-methionine + Phosphatidyl-N-methylethanolamine <=> S-Adenosyl-L-homocysteine + Phosphatidyl-N-dimethylethanolamine (R03424, EC 2.1.1.71). Catalysed by phosphatidylethanolamine/phosphatidyl-N-methylethanolamine N-methyltransferase: PEMT.
Phosphatidyl-N-dimethylethanolamine <=> Phosphatidylcholine. S-Adenosyl-L-methionine + Phosphatidyl-N-dimethylethanolamine <=> S-Adenosyl-L-homocysteine + Phosphatidylcholine (R01320, EC 2.1.1.71). Catalysed by phosphatidylethanolamine/phosphatidyl-N-methylethanolamine N-methyltransferase: PEMT.
Phosphatidylethanolamine <=> 1,2-Diacyl-sn-glycerol. CDP-ethanolamine + 1,2-Diacyl-sn-glycerol <=> CMP + Phosphatidylethanolamine (R02057, EC 2.7.8.1). Catalysed by ethanolaminephosphotransferase: SELENOI (128411513); choline/ethanolamine phosphotransferase: CEPT1 (128416250).
Phosphatidylserine <=> Phosphatidylethanolamine. Phosphatidylethanolamine + L-Serine <=> Phosphatidylserine + Ethanolamine (R07376, EC 2.7.8.29). Catalysed by phosphatidylserine synthase 2: PTDSS2 (128417368).
ADP <=> ATP. ATP + NDP <=> ADP + Nucleoside triphosphate (R00331, EC 2.7.4.6). Catalysed by nucleoside-diphosphate kinase: 128401825, NME3 (128402144), 128407398, NME1 (128407403), NME7 (128412791), 128421762; adenylate/nucleoside-diphosphate kinase: AK9 (128410424).
L-Ornithine <=> L-Glutamate 5-semialdehyde. L-Ornithine + 2-Oxoglutarate <=> L-Glutamate 5-semialdehyde + L-Glutamate (R00667, EC 2.6.1.13). Catalysed by ornithine--oxo-acid transaminase: OAT (128414145).
L-Glutamate 5-semialdehyde <=> L-Glutamyl 5-phosphate. L-Glutamate 5-semialdehyde + Orthophosphate + NADP+ <=> L-Glutamyl 5-phosphate + NADPH + H+ (R03313, EC 1.2.1.41). Catalysed by delta-1-pyrroline-5-carboxylate synthetase: ALDH18A1.
L-Ornithine <=> Putrescine. L-Ornithine <=> Putrescine + CO2 (R00670, EC 4.1.1.17). Catalysed by ornithine decarboxylase: ODC1 (128410167).
N-Methylputrescine <=> 1-Methylpyrrolinium. N-Methylputrescine + Oxygen + H+ <=> 1-Methylpyrrolinium + Hydrogen peroxide + Ammonia (R04027, EC 1.4.3.21). Catalysed by primary-amine oxidase: 128400000, 128400002, 128413452, 128413467.
S-Adenosylmethioninamine + Putrescine <=> Spermidine. S-Adenosylmethioninamine + Putrescine <=> 5'-Methylthioadenosine + Spermidine (R01920, EC 2.5.1.16). Catalysed by spermidine synthase: SRM (128419804).
sn-Glycerol 3-phosphate <=> Glycerone phosphate. sn-Glycerol 3-phosphate + NAD+ <=> Glycerone phosphate + NADH + H+ (R00842, EC 1.1.1.8). Catalysed by glycerol-3-phosphate dehydrogenase (NAD+): GPD1 (128407109), 128421595, GPD1L (128424347).
sn-Glycerol 3-phosphate <=> Glycerone phosphate. sn-Glycerol 3-phosphate + FAD <=> Glycerone phosphate + FADH2 (R00848, EC 1.1.5.3). Catalysed by glycerol-3-phosphate dehydrogenase: GPD2 (128422787).
sn-Glycerol 3-phosphate <=> 1-Acyl-sn-glycerol 3-phosphate. sn-Glycerol 3-phosphate + Acyl-CoA <=> 1-Acyl-sn-glycerol 3-phosphate + CoA (R00851, EC 2.3.1.15). Catalysed by glycerol-3-phosphate O-acyltransferase 1/2: GPAM (128414235), GPAT2 (128420086); glycerol-3-phosphate O-acyltransferase 3/4: GPAT4 (128420123), GPAT3 (128421422).
D-Ribulose 5-phosphate <=> D-Xylulose 5-phosphate (R01529, EC 5.1.3.1). Catalysed by ribulose-phosphate 3-epimerase: RPE (128401598).
4-Hydroxy-3-polyprenylbenzoate <=> 3,4-Dihydroxy-5-polyprenylbenzoate. 4-Hydroxy-3-polyprenylbenzoate + 2 Reduced [2Fe-2S] ferredoxin + Oxygen + 2 H+ <=> 3,4-Dihydroxy-5-polyprenylbenzoate + 2 Oxidized [2Fe-2S] ferredoxin + H2O (R08770, EC 1.14.15.45). Catalysed by 4-hydroxy-3-polyprenylbenzoate 5-hydroxylase / 2-methoxy-6-polyprenylphenol 4-hydroxylase: COQ6 (128409285).
3,4-Dihydroxy-5-polyprenylbenzoate <=> 3-Methoxy-4-hydroxy-5-polyprenylbenzoate. 3,4-Dihydroxy-5-polyprenylbenzoate + S-Adenosyl-L-methionine <=> 3-Methoxy-4-hydroxy-5-polyprenylbenzoate + S-Adenosyl-L-homocysteine (R08771, EC 2.1.1.114). Catalysed by polyprenyldihydroxybenzoate methyltransferase / 3-demethylubiquinol 3-O-methyltransferase: COQ3 (128410371).
3-Methoxy-4-hydroxy-5-polyprenylbenzoate <=> 2-Polyprenyl-6-methoxyphenol. 3-Methoxy-4-hydroxy-5-polyprenylbenzoate <=> 2-Polyprenyl-6-methoxyphenol + CO2 (R08772, EC 4.1.1.130). Catalysed by 4-hydroxy-3-methoxy-5-polyprenylbenzoate decarboxylase: COQ4 (128406282).
2-Polyprenyl-6-methoxyphenol <=> 2-Polyprenyl-6-methoxy-1,4-benzoquinone. 2-Polyprenyl-6-methoxyphenol + Oxygen <=> 2-Polyprenyl-6-methoxy-1,4-benzoquinone + H2O (R08773, EC 1.14.13.-). Catalysed by 4-hydroxy-3-polyprenylbenzoate 5-hydroxylase / 2-methoxy-6-polyprenylphenol 4-hydroxylase: COQ6.
2-Polyprenyl-6-methoxy-1,4-benzoquinone <=> 2-Polyprenyl-3-methyl-6-methoxy-1,4-benzoquinone. 2-Polyprenyl-6-methoxy-1,4-benzoquinone + S-Adenosyl-L-methionine <=> 2-Polyprenyl-3-methyl-6-methoxy-1,4-benzoquinone + S-Adenosyl-L-homocysteine (R08774). Catalysed by 2-methoxy-6-polyprenyl-1,4-benzoquinol methylase: COQ5.
2-Polyprenyl-3-methyl-6-methoxy-1,4-benzoquinone <=> 2-Polyprenyl-3-methyl-5-hydroxy-6-methoxy-1,4-benzoquinone. 2-Polyprenyl-3-methyl-6-methoxy-1,4-benzoquinone + Reduced acceptor + Oxygen <=> 2-Polyprenyl-3-methyl-5-hydroxy-6-methoxy-1,4-benzoquinone + Acceptor + H2O (R08775, EC 1.14.13.-). Catalysed by 3-demethoxyubiquinol 3-hydroxylase: COQ7.
2-Polyprenyl-3-methyl-5-hydroxy-6-methoxy-1,4-benzoquinone <=> Ubiquinone. 2-Polyprenyl-3-methyl-5-hydroxy-6-methoxy-1,4-benzoquinone + S-Adenosyl-L-methionine <=> Ubiquinone + S-Adenosyl-L-homocysteine (R08781, EC 2.1.1.64). Catalysed by polyprenyldihydroxybenzoate methyltransferase / 3-demethylubiquinol 3-O-methyltransferase: COQ3.
2-Polyprenyl-3-methyl-6-methoxy-1,4-benzoquinone <=> 2-Polyprenyl-3-methyl-5-hydroxy-6-methoxy-1,4-benzoquinone. 2-Polyprenyl-3-methyl-6-methoxy-1,4-benzoquinone + NADH + Oxygen <=> 2-Polyprenyl-3-methyl-5-hydroxy-6-methoxy-1,4-benzoquinone + NAD+ + H2O (R13408, EC 1.14.13.253). Catalysed by 3-demethoxyubiquinone 3-hydroxylase (NADH): COQ7.
D-Fructose 6-phosphate <=> D-Fructose 1,6-bisphosphate. ATP + D-Fructose 6-phosphate <=> ADP + D-Fructose 1,6-bisphosphate (R00756, EC 2.7.1.11). Catalysed by 6-phosphofructokinase 1: PFKM (128405974), PFKL (128414467), PFKP (128423895).
D-Fructose 1,6-bisphosphate <=> Glycerone phosphate + D-Glyceraldehyde 3-phosphate (R01068, EC 4.1.2.13). Catalysed by fructose-bisphosphate aldolase, class I: ALDOA (128400891), ALDOC (128402347), ALDOB (128405223).
D-Glyceraldehyde 3-phosphate <=> Glycerone phosphate (R01015, EC 5.3.1.1). Catalysed by triosephosphate isomerase (TIM): TPI1 (128405266).
D-Glyceraldehyde 3-phosphate <=> 3-Phospho-D-glyceroyl phosphate. D-Glyceraldehyde 3-phosphate + Orthophosphate + NAD+ <=> 3-Phospho-D-glyceroyl phosphate + NADH + H+ (R01061, EC 1.2.1.12). Catalysed by glyceraldehyde 3-phosphate dehydrogenase (phosphorylating): GAPDH (128404614); glyceraldehyde-3-phosphate dehydrogenase (phosphorylating), spermatogenic: GAPDHS (128418527).
D-Glyceraldehyde 3-phosphate + D-Fructose 6-phosphate <=> D-Erythrose 4-phosphate + D-Xylulose 5-phosphate. D-Fructose 6-phosphate + D-Glyceraldehyde 3-phosphate <=> D-Erythrose 4-phosphate + D-Xylulose 5-phosphate (R01067, EC 2.2.1.1). Catalysed by transketolase: TKT (128408303), 128416978.
D-Glyceraldehyde 3-phosphate + Sedoheptulose 7-phosphate <=> D-Xylulose 5-phosphate + D-Ribose 5-phosphate. Sedoheptulose 7-phosphate + D-Glyceraldehyde 3-phosphate <=> D-Ribose 5-phosphate + D-Xylulose 5-phosphate (R01641, EC 2.2.1.1). Catalysed by transketolase: TKT, 128416978.
D-Ribose 5-phosphate <=> 5-Phospho-alpha-D-ribose 1-diphosphate. ATP + D-Ribose 5-phosphate <=> AMP + 5-Phospho-alpha-D-ribose 1-diphosphate (R01049, EC 2.7.6.1). Catalysed by ribose-phosphate pyrophosphokinase: 128406071, 128406706, PRPS2 (128413209).
D-Ribose 5-phosphate <=> D-Ribulose 5-phosphate (R01056, EC 5.3.1.6). Catalysed by ribose 5-phosphate isomerase A: RPIA (128400123).
D-Glyceraldehyde 3-phosphate + Sedoheptulose 7-phosphate <=> D-Erythrose 4-phosphate + D-Fructose 6-phosphate. Sedoheptulose 7-phosphate + D-Glyceraldehyde 3-phosphate <=> D-Erythrose 4-phosphate + D-Fructose 6-phosphate (R08575, EC 2.2.1.2). Catalysed by transaldolase: TALDO1 (128416913).
D-Fructose 6-phosphate <=> D-Fructose 1,6-bisphosphate. D-Fructose 1,6-bisphosphate + H2O <=> D-Fructose 6-phosphate + Orthophosphate (R00762, EC 3.1.3.11). Catalysed by fructose-1,6-bisphosphatase I: 128423315, 128423414.
L-2-Aminoadipate <=> 2-Oxoadipate. L-2-Aminoadipate + 2-Oxoglutarate <=> 2-Oxoadipate + L-Glutamate (R01939, EC 2.6.1.39). Catalysed by kynurenine/2-aminoadipate aminotransferase: AADAT (128420847), 128420849.
2-Oxoadipate <=> Glutaryl-CoA. 2-Oxoadipate + CoA + NAD+ <=> Glutaryl-CoA + CO2 + NADH + H+ (R01933, EC 1.2.1.-). Catalysed by dihydrolipoyl dehydrogenase: DLD; 2-oxoglutarate dehydrogenase E2 component (dihydrolipoamide succinyltransferase): DLST; 2-oxoadipate dehydrogenase E1 component: DHTKD1 (128421854).

This pathway is Biosynthesis of secondary metabolites - Podarcis raffonei (Aeolian wall lizard).
KEGG pathway praf01110
